Limonene and pinene degradation - Stenotrophomonas sp. LM091
KEGG pathway slm00903
Organism: Stenotrophomonas sp. LM091 (Prokaryotes > Bacteria > other Gammaproteobacteria > Stenotrophomonas)
Genes are placed on KEGG's reference pathway by orthology. The organism may not use every step.
Class: Metabolism > Metabolism of terpenoids and polyketides

Genes
* BIZ42_00550: esterase
